One subsystem of Longilinea_sp (FreilichLab/Supplementary_methanogenesis), a genome-scale metabolic model of an organism or community that the file does not name: 8 reactions and 11 genes.
The model file names no subsystems; reactions are grouped by the subsystem or pathway that their identifiers have in BiGG, VMH, KEGG or MetaCyc, so a group may be only a fragment of its pathway.

1. 1D myo Inositol 3 phosphate phosphohydrolase, EC 3.1.3.25
   Inositol 3-phosphate + H2O → Phosphate + H+ + L-Inositol  (cytosol_0)
   Genes: fig_6666666_929602_peg_2198

2. myo-Inositol:NAD+ 2-oxidoreductase, EC 1.1.1.18
   L-Inositol + NAD ⇌ H+ + 2-Inosose + NADH  (cytosol_0)
   Genes: fig_6666666_929602_peg_2657

3. dTDP-6-deoxy-L-mannose:NADP+ 4-oxidoreductase, EC 1.1.1.133
   NADP + dTDP-rhamnose ⇌ H+ + dTDP-4-oxo-L-rhamnose + NADPH  (cytosol_0)
   Genes: fig_6666666_929602_peg_2706

4. dTDP-4-dehydro-6-deoxy-D-glucose 3,5-epimerase, EC 5.1.3.13
   dTDP-4-oxo-6-deoxy-D-glucose ⇌ dTDP-4-oxo-L-rhamnose  (cytosol_0)
   Genes: fig_6666666_929602_peg_845

5. ATP:streptomycin 6-phosphotransferase, EC 2.7.1.72
   Streptomycin + ATP ⇌ Streptomycin 6-phosphate + ADP  (cytosol_0)
   Genes: fig_6666666_929602_peg_2258 or fig_6666666_929602_peg_1115 or fig_6666666_929602_peg_2270

6. dTTP:alpha-D-glucose-1-phosphate thymidylyltransferase, EC 2.7.7.24
   Glucose-1-phosphate + TTP ⇌ dTDPglucose + PPi  (cytosol_0)
   Genes: fig_6666666_929602_peg_843 or fig_6666666_929602_peg_37

7. dTDPglucose 4,6-hydro-lyase, EC 4.2.1.46
   dTDPglucose → dTDP-4-oxo-6-deoxy-D-glucose + H2O  (cytosol_0)
   Genes: fig_6666666_929602_peg_844

8. ATP:D-glucose 6-phosphotransferase, EC 2.7.1.1, 2.7.1.2
   D-Glucose + ATP ⇌ D-glucose-6-phosphate + ADP  (cytosol_0)
   Genes: fig_6666666_929602_peg_2078

Genes: fig_6666666_929602_peg_844, fig_6666666_929602_peg_845, fig_6666666_929602_peg_2198, fig_6666666_929602_peg_2706, fig_6666666_929602_peg_2258, fig_6666666_929602_peg_1115, fig_6666666_929602_peg_2270, fig_6666666_929602_peg_843, fig_6666666_929602_peg_37, fig_6666666_929602_peg_2078, fig_6666666_929602_peg_2657

Subsystem: Streptomycin biosynthesis